C5-Branched dibasic acid metabolism - Methanosarcina siciliae T4/M
KEGG pathway msw00660
Organism: Methanosarcina siciliae T4/M (Prokaryotes > Archaea > Methanobacteriota > Methanosarcina)
The steps and any description are KEGG's general ones. This genome's genes are matched to them by orthology.
Class: Metabolism > Carbohydrate metabolism

Isoleucine biosynthesis, pyruvate => 2-oxobutanoate (module M00535, complete in this genome):
Step 1: Pyruvate => (R)-2-Methylmalate. Acetyl-CoA + Pyruvate + H2O <=> (R)-2-Methylmalate + CoA (R07399, EC 2.3.3.21). Catalysed by (R)-citramalate synthase: MSSIT_3194.
Step 2: (R)-2-Methylmalate <=> 2-Methylmaleate. (R)-2-Methylmalate <=> 2-Methylmaleate + H2O (R03896, EC 4.2.1.35). Catalysed by 3-isopropylmalate/(R)-2-methylmalate dehydratase large subunit: MSSIT_1684; 3-isopropylmalate/(R)-2-methylmalate dehydratase small subunit: MSSIT_0166.
Step 3: 2-Methylmaleate <=> D-erythro-3-Methylmalate. 2-Methylmaleate + H2O <=> D-erythro-3-Methylmalate (R03898, EC 4.2.1.35). Catalysed by 3-isopropylmalate/(R)-2-methylmalate dehydratase large subunit: MSSIT_1684; 3-isopropylmalate/(R)-2-methylmalate dehydratase small subunit: MSSIT_0166.
Step 4: D-erythro-3-Methylmalate <=> 2-Oxobutanoate. Reaction R00994. No gene is listed for this step.

Further reactions:
* Pyruvate => (S)-2-Acetolactate. (S)-2-Acetolactate + CO2 <=> 2 Pyruvate (R00226, EC 2.2.1.6). Catalysed by acetolactate synthase I/II/III large subunit: MSSIT_2714, MSSIT_3193, MSSIT_2445, MSSIT_1844; acetolactate synthase I/III small subunit: MSSIT_3192.
* (S)-2-Acetolactate => (R)-Acetoin. (S)-2-Acetolactate <=> (R)-Acetoin + CO2 (R02948, EC 4.1.1.5). Catalysed by acetolactate decarboxylase: MSSIT_3152.

Compounds on the reference map, across all species:
Pyruvate; Acetyl-CoA; L-Glutamate; 2-Oxoglutarate; Acetate; Glyoxylate; Propanoyl-CoA; 2-Oxobutanoate; cis-Aconitate; Itaconate; Itaconyl-CoA; 4-Methylene-L-glutamate; (R)-Acetoin; (3S)-Citramalyl-CoA; 4-Methylene-L-glutamine; Mesaconate; 2-Methylmaleate; trans-Aconitate; (R)-2-Methylmalate; (S)-2-Methylmalate; 2-Hydroxyglutarate; Propanoyl phosphate; L-threo-3-Methylaspartate; (S)-2-Acetolactate; L-erythro-3-Methylmalyl-CoA; 2-Methylfumaryl-CoA; L-threo-3-Methylmalate; Methyloxaloacetate; D-threo-3-Methylmalate; D-erythro-3-Methylmalate; Parapyruvate; 4-Hydroxy-4-methylglutamate; 4-Methylene-2-oxoglutarate; 4-Methyl-L-glutamate; 2-Hydroxyparaconate

Modules complete in this genome:
* Isoleucine biosynthesis, pyruvate => 2-oxobutanoate (M00535)

Related pathways:
* Glycolysis / Gluconeogenesis; Citrate cycle (TCA cycle); Alanine, aspartate and glutamate metabolism; Valine, leucine and isoleucine biosynthesis; Pyruvate metabolism; Propanoate metabolism; Nicotinate and nicotinamide metabolism
